Phosphatidylethanolamine Biosynthesis PE(18:3(9Z,12Z,15Z)/20:5(5Z,8Z,11Z,14Z,17Z)) (SMP0015364, PW016236)

Organism: Homo sapiens
Category: Metabolite Pathway / Metabolic

Summary
Phosphatidylethanolamines (PE) are a class of phospholipids that incorporate a phosphoric acid headgroup into a diacylglycerol backbone. They are the second most abundant phospholipid in eukaryotic cell membranes, and contrary to phosphatidylcholine, it is concentrated with phosphatidylserine in the cell membrane's inner leaflet. In Homo sapiens, there exist two phosphatidylethanolamine biosynthesis pathways. In the visualization, all enzymes that are dark green in colour are membrane-localized. The first pathway synthesizes phosphatidylethanolamine from ethanolamine via the Kennedy pathway. First, the cytosol-localized enzyme choline/ethanolamine kinase catalyzes the conversion of choline into phosphocholine. Second, choline-phosphate cytidylyltransferase, localized to the endoplasmic reticulum membrane, catalyzes the conversion of phosphocholine to CDP-choline. Last, choline/ethanolaminephosphotransferase catalyzes phosphatidylcholine biosynthesis from CDP-choline. It requires either magnesium or manganese ions as cofactors. Phosphatidylethanolamine is also synthesized from phosphatidylserine at the mitochondrial inner membrane by phosphatidylserine decarboxylase. Phosphatidylserine, itself, is synthesized using a base-exchange reaction with phosphatidylcholine. This reaction is catalyzed by phosphatidylserine synthase which is located in the endoplasmic reticulum membrane.

Steps
1. Ethanolamine + Adenosine triphosphate => Adenosine diphosphate + Hydrogen Ion + O-Phosphoethanolamine; catalysed by Choline kinase alpha (CHKA); EC 2.7.1.82
2. Cytidine triphosphate + O-Phosphoethanolamine => CDP-Ethanolamine + Pyrophosphate; catalysed by Ethanolamine-phosphate cytidylyltransferase (PCYT2); EC 2.7.7.14
3. DG(18:3(9Z,12Z,15Z)/20:5(5Z,8Z,11Z,14Z,17Z)/0:0) + CDP-Ethanolamine => Cytidine monophosphate + PE(18:3(9Z,12Z,15Z)/20:5(5Z,8Z,11Z,14Z,17Z)); catalysed by Choline/ethanolaminephosphotransferase 1 (CEPT1)
4. PC(18:3(9Z,12Z,15Z)/20:5(5Z,8Z,11Z,14Z,17Z)) + L-Serine => PS(18:3(9Z,12Z,15Z)/20:5(5Z,8Z,11Z,14Z,17Z)) + Choline; catalysed by Phosphatidylserine synthase 1 (PTDSS1); EC 2.7.8.-
5. PS(18:3(9Z,12Z,15Z)/20:5(5Z,8Z,11Z,14Z,17Z)) => Carbon dioxide + PE(18:3(9Z,12Z,15Z)/20:5(5Z,8Z,11Z,14Z,17Z)); catalysed by Phosphatidylserine decarboxylase proenzyme (PISD)

Linked pathways
Phosphatidylcholine Biosynthesis via PC(18:3(9Z,12Z,15Z)/20:5(5Z,8Z,11Z,14Z,17Z))

Proteins
Phosphatidylserine synthase 1 (PTDSS1, P48651); Phosphatidylserine decarboxylase proenzyme (PISD, Q9UG56); Ethanolamine-phosphate cytidylyltransferase (PCYT2, Q99447); Choline/ethanolaminephosphotransferase 1 (CEPT1, Q9Y6K0); Choline kinase alpha (CHKA, P35790)

Metabolites
Adenosine diphosphate; Adenosine triphosphate; CDP-Ethanolamine; Carbon dioxide; Choline; Cytidine monophosphate; Cytidine triphosphate; DG(18:3(9Z,12Z,15Z)/20:5(5Z,8Z,11Z,14Z,17Z)/0:0); Ethanolamine; Hydrogen Ion; L-Serine; O-Phosphoethanolamine; PC(18:3(9Z,12Z,15Z)/20:5(5Z,8Z,11Z,14Z,17Z)); PE(18:3(9Z,12Z,15Z)/20:5(5Z,8Z,11Z,14Z,17Z)); PS(18:3(9Z,12Z,15Z)/20:5(5Z,8Z,11Z,14Z,17Z)); Pyrophosphate

References
PMID 22791820, PMID 10893425, PMID 19915674, PMID 1618328, PMID 16554811, PMID 15489334, PMID 9083101, PMID 14702039